One subsystem of SRR9206026.asm1 (Gibbons-Lab/2021_microbiome_course_data), a genome-scale metabolic model of an organism or community that the file does not name: 4 reactions and 2 genes.
The model file names no subsystems; reactions are grouped by the subsystem or pathway that their identifiers have in BiGG, VMH, KEGG or MetaCyc, so a group may be only a fragment of its pathway.

- GDP-D-mannose + H2O + 2 NAD+ -> GDP D mannuronate + 3 H+ + 2 NADH in the cytosol. GDP mannose 6 dehydrogenase, encoded by k141_102_57.
- 5 GDP D mannuronate [cytosol] + H2O [cytosol] -> 5 GDP [cytosol] + 5 H+ [periplasm] + Prealginate KT2440 beta 1 4 linked copolymers of beta D mannuronic acid 5 units [periplasm]. Prealginate biosynthesis from KT2440, no gene assigned.
- 5 Acetyl-CoA [cytosol] + Prealginate KT2440 beta 1 4 linked copolymers of beta D mannuronic acid 5 units [periplasm] -> Alginate 5 units of D mannuronate completelly acetylated [periplasm] + 5 CoA [cytosol]. O Acetylation of Alginate  5 units   acetyl coa dependent, encoded by k141_127_15.
- Alginate 5 units of D mannuronate completelly acetylated [periplasm] -> Alginate 5 units of D mannuronate completelly acetylated [extracellular space]. Alginate secretion  AlgE dependent, no gene assigned.

Genes: k141_127_15, k141_102_57

Subsystem: Alginate biosynthesis